One subsystem of MGYG000313261.gff (ParkinsonLab/ChickenGIT_modeling), a genome-scale metabolic model of an organism or community that the file does not name: 17 reactions and 1 gene.

1. Ethanol:NAD+ oxidoreductase, EC 1.1.1.1
   NAD + Ethanol <=> H+ + NADH + Acetaldehyde  (cytosol)
   Genes: MGYG000313261_28_13721_12576

2. Glycerol:NAD+ oxidoreductase, EC 1.1.1.1
   NAD + Glycerol <=> H+ + NADH + D-Glyceraldehyde  (cytosol)
   Genes: MGYG000313261_28_13721_12576

3. Retinol:NAD+ oxidoreductase, EC 1.1.1.1
   NAD + Retinol <=> H+ + NADH + Retinal  (cytosol)
   Genes: MGYG000313261_28_13721_12576

4. Propane-1,3-diol:NAD+ 1-oxidoreductase, EC 1.1.1.1
   H+ + NADH + Propanal <=> NAD + Optal  (cytosol)
   Genes: MGYG000313261_28_13721_12576

5. Phenylethylalcohol:NAD+ oxidoreductase, EC 1.1.1.1
   NAD + 2-phenylethanol <=> H+ + NADH + alpha-Tolualdehyde  (cytosol)
   Genes: MGYG000313261_28_13721_12576

6. 4-Hydroxyphenylethanol:NAD+ oxidoreductase, EC 1.1.1.1
   NAD + Tyrosol <=> H+ + NADH + 4-Hydroxyphenylacetaldehyde  (cytosol)
   Genes: MGYG000313261_28_13721_12576

7. rxn03282, EC 1.1.1.1
   NAD + 5beta-Cholestane-3alpha,7alpha,26-triol <=> H+ + NADH + 3alpha,7alpha-Dihydroxy-5beta-cholestan-26-al  (cytosol)
   Genes: MGYG000313261_28_13721_12576

8. 3,4-Dihydroxyphenylethyleneglycol:NAD+ oxidoreductase, EC 1.1.1.1
   NAD + 3,4-Dihydroxyphenylethyleneglycol <=> H+ + NADH + 3,4-Dihydroxymandelaldehyde  (cytosol)
   Genes: MGYG000313261_28_13721_12576

9. 3-Methylbutanol:NAD(P) oxidoreductase, EC 1.1.1.1
   NAD + Isoamyl alcohol <=> H+ + NADH + 3-Methylbutanal  (cytosol)
   Genes: MGYG000313261_28_13721_12576

10. 1-hydroxymethylnaphthalene:NAD+ oxidoreductase, EC 1.1.1.1
   NAD + 1-Naphthalenemethanol <=> H+ + NADH + 1-Naphthaldehyde  (cytosol)
   Genes: MGYG000313261_28_13721_12576

11. (2-naphthyl)methanol:NAD+ oxidoreductase, EC 1.1.1.1
   NAD + (2-Naphthyl)methanol <=> H+ + NADH + 2-Naphthaldehyde  (cytosol)
   Genes: MGYG000313261_28_13721_12576

12. Trichloroethanol:NAD+ oxidoreductase, EC 1.1.1.1
   H+ + NADH + Chloral hydrate => H2O + NAD + Trichloroethanol  (cytosol)
   Genes: MGYG000313261_28_13721_12576

13. alcophosphamide:NAD+ oxidoreductase, EC 1.1.1.1
   H+ + NADH + Aldophosphamide <=> NAD + Alcophosphamide  (cytosol)
   Genes: MGYG000313261_28_13721_12576

14. 2-phenyl-1,3-propanediol monocarbamate:NAD+ oxidoreductase, EC 1.1.1.1
   NAD + 2-Phenyl-1,3-propanediol monocarbamate <=> H+ + NADH + 3-Carbamoyl-2-phenylpropionaldehyde  (cytosol)
   Genes: MGYG000313261_28_13721_12576

15. 4-hydroxy-5-phenyltetrahydro-1,3-oxazin-2-one:NAD+ oxidoreductase, EC 1.1.1.1
   NAD + 4-Hydroxy-5-phenyltetrahydro-1,3-oxazin-2-one <=> H+ + NADH + 5-Phenyl-1,3-oxazinane-2,4-dione  (cytosol)
   Genes: MGYG000313261_28_13721_12576

16. trans-3-Chloro-2-propene-1-ol:NAD+ oxidoreductase, EC 1.1.1.1
   NAD + trans-3-Chloro-2-propene-1-ol <=> H+ + NADH + 3-Chloroallyl aldehyde  (cytosol)
   Genes: MGYG000313261_28_13721_12576

17. cis-3-Chloro-2-propene-1-ol:NAD+ oxidoreductase, EC 1.1.1.1
   NAD + cis-3-Chloro-2-propene-1-ol <=> H+ + NADH + cis-3-Chloroallyl aldehyde  (cytosol)
   Genes: MGYG000313261_28_13721_12576

Subsystem: pyruvate fermentation to isobutanol (engineered)